One subsystem of L.1528 (cdanielmachado/yeast_36_strains), a genome-scale metabolic model of Saccharomyces cerevisiae S288C: 8 reactions and 4 genes.
The model file names no subsystems; reactions are grouped by the subsystem or pathway that their identifiers have in BiGG, VMH, KEGG or MetaCyc, so a group may be only a fragment of its pathway.

reaction | equation | compartment | EC | gene rule | PMID
Alpha D glucoside glucohydrase | D Gal alpha 1 6D Glucose + H2O → D-Galactose + D-Glucose | cytosol | 3.2.1.20, 3.2.1.22 | IMA4 [YJL221C] | -
Epimelibiose galactohydrolase | Epimelibiose + H2O ⇌ D-Galactose + D-Mannose | cytosol | 3.2.1.22 | YBR184W | -
1 alpha D Galactosyl myo inositol galactohydrolase | 1 alpha D Galactosyl myo inositol + H2O ⇌ D-Galactose + Myo-Inositol | cytosol | 3.2.1.22 | YBR184W | -
Galactosylglycerol galactohydrolase | Galactosylglycerol + H2O ⇌ D-Galactose + Glycerol | cytosol | 3.2.1.22 | YBR184W | -
Melibiitol galactohydrolase | H2O + Melibiitol ⇌ D-Galactose + D-Sorbitol | cytosol | 3.2.1.22 | YBR184W | -
Galactose 1 phosphate uridylyltransferase | Alpha-D-Galactose 1-phosphate + H+ + UTP ⇌ Diphosphate + UDPgalactose | cytosol | 2.7.7.10, 2.7.7.64 | GAL7 [YBR018C] | -
Raffinose galactohydrolase | H2O + Raffinose → D-Galactose + Sucrose | cytosol | 3.2.1, 3.2.1.22 | YBR184W | -
Sucrose hydrolyzing enxyme  extracellular | H2O + Sucrose → D-Fructose + D-Glucose | extracellular space | 2.4.1.10, 2.4.1.4, 2.4.1.9 | SUC2 [YIL162W] | - Closed in the default model.

Genes: IMA4, YBR184W, GAL7, SUC2

Subsystem: Galactose metabolism